A KEGG organism pathway
Organism: Streptomyces noursei ATCC 11455 (Prokaryotes > Bacteria > Actinomycetota > Streptomyces)
The steps and any description are KEGG's general ones. This genome's genes are matched to them by orthology.

Reaction sequence 1 (genes listed for only part of it)
1. Pyruvate => (R)-2-Methylmalate. Reaction R07399. No gene is listed for this step.
2. (R)-2-Methylmalate <=> 2-Methylmaleate. (R)-2-Methylmalate <=> 2-Methylmaleate + H2O (R03896, EC 4.2.1.35). Catalysed by 3-isopropylmalate/(R)-2-methylmalate dehydratase large subunit: SNOUR_12545, SNOUR_13845; 3-isopropylmalate/(R)-2-methylmalate dehydratase small subunit: SNOUR_12540, leuD (SNOUR_13840).
3. 2-Methylmaleate <=> D-erythro-3-Methylmalate. 2-Methylmaleate + H2O <=> D-erythro-3-Methylmalate (R03898, EC 4.2.1.35). Catalysed by 3-isopropylmalate/(R)-2-methylmalate dehydratase large subunit: SNOUR_12545, SNOUR_13845; 3-isopropylmalate/(R)-2-methylmalate dehydratase small subunit: SNOUR_12540, leuD.
4. D-erythro-3-Methylmalate <=> 2-Oxobutanoate. 2-Oxobutanoate + CO2 + NADH + H+ <=> D-erythro-3-Methylmalate + NAD+ (R00994, EC 1.1.1.85). Catalysed by 3-isopropylmalate dehydrogenase: leuB (SNOUR_14005).

Further reactions
* Pyruvate => Parapyruvate. Parapyruvate <=> 2 Pyruvate (R00008, EC 4.1.3.17). Catalysed by 4-hydroxy-4-methyl-2-oxoglutarate aldolase: SNOUR_07030.
* Pyruvate => (S)-2-Acetolactate. (S)-2-Acetolactate + CO2 <=> 2 Pyruvate (R00226, EC 2.2.1.6). Catalysed by acetolactate synthase I/II/III large subunit: ilvB1 (SNOUR_14065); acetolactate synthase I/III small subunit: ilvH (SNOUR_14060).
* Propanoyl-CoA + Glyoxylate <=> L-erythro-3-Methylmalyl-CoA (R00934, EC 4.1.3.24). Catalysed by malyl-CoA/(S)-citramalyl-CoA lyase: SNOUR_21930.
* Itaconate <=> Itaconyl-CoA. ATP + Itaconate + CoA <=> ADP + Orthophosphate + Itaconyl-CoA (R02404, EC 6.2.1.5). Catalysed by succinyl-CoA synthetase alpha subunit: sucD (SNOUR_17185); succinyl-CoA synthetase beta subunit: sucC (SNOUR_17190).
* Itaconyl-CoA <=> Itaconate. Succinyl-CoA + Itaconate <=> Succinate + Itaconyl-CoA (R02407, EC 2.8.3.-). Catalysed by itaconate CoA-transferase: SNOUR_05055.
* (3S)-Citramalyl-CoA <=> Pyruvate. (3S)-Citramalyl-CoA <=> Acetyl-CoA + Pyruvate (R00237, EC 4.1.3.25). Catalysed by malyl-CoA/(S)-citramalyl-CoA lyase: SNOUR_21930.
* (S)-2-Methylmalate <=> (3S)-Citramalyl-CoA. Succinyl-CoA + (S)-2-Methylmalate <=> Succinate + (3S)-Citramalyl-CoA (R03154, EC 2.8.3.22). Catalysed by itaconate CoA-transferase: SNOUR_05055.

The pathway described above: C5-Branched dibasic acid metabolism - Streptomyces noursei ATCC 11455
KEGG pathway snr00660
Class: Metabolism > Carbohydrate metabolism
